One subsystem of AGORA2 Leuconostoc pseudomesenteroides 4882, a genome-scale metabolic model of Leuconostoc pseudomesenteroides 4882, version 2.01: 9 reactions and 8 genes.
Reactions are grouped by the subsystem they have in other AGORA2 strains.

reaction | equation | compartment | EC | gene rule | PMID
3-deoxy-D-arabino-heptulosonate 7-phosphate synthetase | D-Erythrose 4-phosphate + H2O + Phosphoenolpyruvate -> 2-Dehydro-3-deoxy-D-arabino-heptonate 7-phosphate + phosphate | cytoplasm | 4.1.2.15 | Q5C_RS00835 and unknown genes | -
3-dehydroquinate dehydratase, irreversible | 3-Dehydroquinate -> 3-Dehydroshikimate + H2O | cytoplasm | 4.2.1.10 | Q5C_RS00800 | -
shikimate dehydrogenase | 3-Dehydroshikimate + H+ + NADPH <-> NADP+ + Shikimate | cytoplasm | 1.1.1.25 | Q5C_RS00840 | -
shikimate kinase | ATP + Shikimate -> ADP + H+ + Shikimate 5-phosphate | cytoplasm | 2.7.1.71 | Q5C_RS00810 | -
3-phosphoshikimate 1-carboxyvinyltransferase | Phosphoenolpyruvate + Shikimate 5-phosphate <-> 5-O-(1-Carboxyvinyl)-3-phosphoshikimate + phosphate | cytoplasm | 2.5.1.19 | Q5C_RS00820 | -
chorismate synthase | 5-O-(1-Carboxyvinyl)-3-phosphoshikimate -> chorismate + phosphate | cytoplasm | 4.2.3.5 | Q5C_RS00825 | -
chorismate mutase | chorismate -> Prephenate | cytoplasm | 5.4.99.5 | - | -
L-arogenate:2-oxoglutarate aminotransferase | L-Arogenate + Oxaloacetate <-> L-aspartate + Prephenate | cytoplasm | 2.6.1.57 | Q5C_RS01895 | -
Phenylalanine Transaminase | 2-Oxoglutarate + L-phenylalanine <-> L-glutamate + keto-phenylpyruvate | cytoplasm | 2.6.1.1, 2.6.1.42, 2.6.1.5, 2.6.1.57, 2.6.1.58, 2.6.1.9 | Q5C_RS01895 or (Q5C_RS00985 and unknown gene) | -

Genes: Q5C_RS00825, Q5C_RS00835, Q5C_RS00800, Q5C_RS01895, Q5C_RS00985, Q5C_RS00820, Q5C_RS00840, Q5C_RS00810

Subsystem: Phenylalanine metabolism